2702.190 (emmamglass/Gardnerella_Pangenome): Metabolism of xenobiotics by cytochrome P450
Organism: Gardnerella vaginalis
20 reactions and 2 genes.
The model file names no subsystems; reactions are grouped by the subsystem or pathway that their identifiers have in BiGG, VMH, KEGG or MetaCyc, so a group may be only a fragment of its pathway.
Gene identifiers with a prefix, such as abs:AZOBR_p1130155, appear to be sequence matches in KEGG and can belong to other species.

- 2,3-Epoxyaflatoxin B1 + GSH <-> Aflatoxin B1exo-8,9-epoxide-GSH in the cytosol. glutathione-S-transferase (EC 2.5.1.18), encoded by abs:AZOBR_p1130155.
- 2,2-Dichlorooxirane + GSH <-> 2-(S-Glutathionyl)acetyl chloride + H+ + Cl- in the cytosol. 1,1-Dichloroethylene-Epoxide:Glutathione S-(Chloroepoxyethyl)Transferase [2-(S-Glutathionyl)Acetyl-Chloride-Forming] (EC 2.5.1.18), encoded by abs:AZOBR_p1130155.
- TCE + GSH <-> DCVG + H+ + Cl- in the cytosol. Trichloroethene:Glutathione S-(1,2-Dichlorovinyl)Transferase (EC 2.5.1.18), encoded by abs:AZOBR_p1130155.
- GSH + 2-(S-Glutathionyl)acetyl chloride <-> 2-(S-Glutathionyl)acetyl glutathione + H+ + Cl- in the cytosol. 2-(S-Glutathionyl)Acetyl-Chloride:Glutathione 2-(S-Glutathionyl)Acetyltransferase (EC 2.5.1.18), encoded by abs:AZOBR_p1130155.
- Chloroacetyl chloride + GSH <-> S-(2-Chloroacetyl)glutathione + H+ + Cl- in the cytosol. Chloroacetyl-Chloride:Glutathione S-Chloroacetyltransferase (EC 2.5.1.18), encoded by abs:AZOBR_p1130155.
- 1-Nitronaphthalene-5,6-oxide + GSH <-> 1-Nitro-5-hydroxy-6-glutathionyl-5,6-dihydronaphthalene in the cytosol. 1-Nitro-5-Hydroxy-6-Glutathionyl-5,6-Dihydronaphthalene Glutathione-Lyase (Epoxide-Forming) (EC 2.5.1.18), encoded by abs:AZOBR_p1130155.
- 1-Nitronaphthalene-7,8-oxide + GSH <-> 1-Nitro-7-hydroxy-8-glutathionyl-7,8-dihydronaphthalene in the cytosol. 1-Nitro-7-Hydroxy-8-Glutathionyl-7,8-Dihydronaphthalene Glutathione-Lyase (Epoxide-Forming) (EC 2.5.1.18), encoded by abs:AZOBR_p1130155.
- Bromobenzene-2,3-oxide + GSH <-> 2,3-Dihydro-2-S-glutathionyl-3-hydroxy bromobenzene in the cytosol. 2,3-Dihydro-2-S-Glutathionyl-3-Hydroxy Bromobenzene Glutathione-Lyase (Epoxide-Forming) (EC 2.5.1.18), encoded by abs:AZOBR_p1130155.
- Benzo[a]pyrene-cis-7,8-dihydrodiol + GSH <-> 7,8-Dihydro-7-hydroxy-8-S-glutathionyl-benzo[a]pyrene + H2O in the cytosol. 7,8-dihydro-7-hydroxy-8-S-glutathionyl-benzo[a]pyrene hydrolase (EC 2.5.1.18), encoded by abs:AZOBR_p1130155.
- (1S,2R)-Naphthalene epoxide + GSH <-> (1S)-Hydroxy-(2S)-glutathionyl-1,2-dihydronaphthalene in the cytosol. (1S)-Hydroxy-(2S)-Glutathionyl-1,2-Dihydronaphthalene Glutathione-Lyase (Epoxide-Forming) (EC 2.5.1.18), encoded by abs:AZOBR_p1130155.
- 2,2-Dichloroacetaldehyde + GSH <-> S-(2,2-Dichloro-1-hydroxy)ethyl glutathione in the cytosol. S-(2,2-Dichloro-1-Hydroxy)Ethyl-Glutathione 2,2-Dichloroacetaldehyde-Lyase (Glutathione-Forming) (EC 2.5.1.18), encoded by abs:AZOBR_p1130155.
- Benzo[a]pyrene-4,5-oxide + GSH <-> 4,5-Dihydro-4-hydroxy-5-S-glutathionyl-benzo[a]pyrene in the cytosol. 4,5-Dihydro-4-Hydroxy-5-S-Glutathionyl-Benzo[A]Pyrene Glutathione-Lyase (Epoxide-Forming) (EC 2.5.1.18), encoded by abs:AZOBR_p1130155.
- 2-Bromoacetaldehyde + GSH <-> HBr + S-(Formylmethyl)glutathione + H+ in the cytosol. 2-Bromoacetaldehyde:Glutathione S-(Formylmethyl)Transferase (EC 2.5.1.18), encoded by abs:AZOBR_p1130155.
- 1,2-Dibromoethane + GSH <-> Glutathione episulfonium ion + H+ + 2 HBr in the cytosol. 1,2-Dibromoethane:Glutathione Ethylenetransferase (EC 2.5.1.18), encoded by abs:AZOBR_p1130155.
- GSH + (1S,2R)-Naphthalene epoxide <-> (1R)-Glutathionyl-(2R)-hydroxy-1,2-dihydronaphthalene in the cytosol. (1R)-Glutathionyl-(2R)-Hydroxy-1,2-Dihydronaphthalene Glutathione-Lyase (Epoxide-Forming) (EC 2.5.1.18), encoded by abs:AZOBR_p1130155.
- Bromobenzene-3,4-oxide + GSH <-> 3,4-Dihydro-3-hydroxy-4-S-glutathionyl bromobenzene in the cytosol. 3,4-Dihydro-3-Hydroxy-4-S-Glutathionyl Bromobenzene Glutathione-Lyase (Epoxide-Forming) (EC 2.5.1.18), encoded by abs:AZOBR_p1130155.
- GSH + 1-Nitronaphthalene-5,6-oxide <-> 1-Nitro-5-glutathionyl-6-hydroxy-5,6-dihydronaphthalene in the cytosol. 1-Nitro-5-Glutathionyl-6-Hydroxy-5,6-Dihydronaphthalene Glutathione-Lyase (Epoxide-Forming) (EC 2.5.1.18), encoded by abs:AZOBR_p1130155.
- (1R,2S)-Naphthalene epoxide + GSH <-> (1R)-Hydroxy-(2R)-glutathionyl-1,2-dihydronaphthalene in the cytosol. (1R)-Hydroxy-(2R)-Glutathionyl-1,2-Dihydronaphthalene Glutathione-Lyase (Epoxide-Forming) (EC 2.5.1.18), encoded by abs:AZOBR_p1130155.
- GSH + 1-Nitronaphthalene-7,8-oxide <-> 1-Nitro-7-glutathionyl-8-hydroxy-7,8-dihydronaphthalene in the cytosol. 1-Nitro-7-Glutathionyl-8-Hydroxy-7,8-Dihydronaphthalene Glutathione-Lyase (Epoxide-Forming) (EC 2.5.1.18), encoded by abs:AZOBR_p1130155.
- Chloral hydrate + NADH + H+ <-> Trichloroethanol + H2O + NAD in the cytosol. Trichloroethanol:NAD+ oxidoreductase (EC 1.1.1.1), encoded by gvg:HMPREF0421_20841.

Genes: abs:AZOBR_p1130155, gvg:HMPREF0421_20841